Organism: Bos taurus
Category: Metabolic
Propagated by homology from PW038994

Reactions
1. NADH + Dihydroxyacetone phosphate + Hydrogen Ion => NAD + Glycerol 3-phosphate; catalysed by Glycerol-3-phosphate dehydrogenase [NAD(+)], cytoplasmic (GPD1)
2. Anteisoheneicosanoyl-CoA + Glycerol 3-phosphate => Coenzyme A + LPA(a-21:0/0:0); catalysed by Dihydroxyacetone phosphate acyltransferase (GNPAT)
3. Transport: LPA(a-21:0/0:0) [Mitochondrial Outer Membrane] => LPA(a-21:0/0:0) [Endoplasmic Reticulum Membrane]
4. Stearoyl-CoA + LPA(a-21:0/0:0) => Coenzyme A + PA(a-21:0/18:0); catalysed by 1-acyl-sn-glycerol-3-phosphate acyltransferase alpha (AGPAT1)
5. Water + PA(a-21:0/18:0) => DG(a-21:0/18:0/0:0) + Phosphate; catalysed by Lipin 1 (LPIN1)
6. DG(a-21:0/18:0/0:0) + Isoheptadecanoyl-CoA => Coenzyme A + TG(a-21:0/18:0/i-17:0); catalysed by Diacylglycerol O-acyltransferase 1 (DGAT1)

Linked pathways
Glycolysis via Dihydroxyacetone phosphate

Proteins
Glycerol-3-phosphate dehydrogenase [NAD(+)], cytoplasmic (GPD1, Q5EA88); Dihydroxyacetone phosphate acyltransferase (GNPAT, A4IF87); Lipin 1 (LPIN1, E1BPE8); Diacylglycerol O-acyltransferase 1 (DGAT1, Q8MK44); 1-acyl-sn-glycerol-3-phosphate acyltransferase alpha (AGPAT1, Q95JH2)

Metabolites
Anteisoheneicosanoyl-CoA; Coenzyme A; DG(a-21:0/18:0/0:0); Dihydroxyacetone phosphate; Glycerol 3-phosphate; Hydrogen Ion; Isoheptadecanoyl-CoA; LPA(a-21:0/0:0); NAD; NADH; PA(a-21:0/18:0); Phosphate; Stearoyl-CoA; TG(a-21:0/18:0/i-17:0); Water

Description
A triglyceride (TG, triacylglycerol, TAG, or triacylglyceride) is an ester derived from glycerol and three fatty acids. Triglycerides are the main constituents of body fat in humans and other animals, as well as vegetable fat. They are also present in the blood to enable the bidirectional transference of adipose fat and blood glucose from the liver, and are a major component of human skin oils (Wikipedia). De novo biosynthesis of triglycerides is also known as the phosphatidic acid pathway, and it is mainly associated with the liver and adipose tissue. All membrane-localized enzymes are coloured dark green in the image. First, dihydroxyacetone phosphate (or glycerone phosphate) from glycolysis is used by the cytosolic enzyme glycerol-3-phosphate dehydrogenase [NAD(+)] to synthesize sn-glycerol 3-phosphate. Second, the mitochondrial outer membrane enzyme glycerol-3-phosphate acyltransferase esterifies an acyl-group to the sn-1 position of sn-glycerol 3-phosphate to form 1-acyl-sn-glycerol 3-phosphate (lysophosphatidic acid or LPA). The next three steps are localized to the endoplasmic reticulum membrane. The enzyme 1-acyl-sn-glycerol-3-phosphate acyltransferase converts LPA into phosphatidic acid (1,2-diacyl-sn-glycerol 3-phosphate) by esterifying an acyl-group to the sn-2 position of the glycerol backbone. Next, magnesium-dependent phosphatidate phosphatase catalyzes the conversion of phosphatidic acid into diacylglycerol. Last, the enzyme diacylglycerol O-acyltransferase synthesizes triacylglycerol from diacylglycerol and a fatty acyl-CoA.

References
PMID 8944226

Pathway: De Novo Triacylglycerol Biosynthesis TG(a-21:0/18:0/i-17:0) (SMP0110500, PW111543)